One subsystem of AGORA2 Escherichia coli 88 1467, a genome-scale metabolic model of Escherichia coli 88 1467, version 2.01: 27 reactions and 36 genes.

1. 5-dehydro-D-gluconate reductase, EC 1.1.1.69
   5-Dehydro-D-gluconate + H+ + NADPH <=> D-gluconate + NADP+  (cytosol)
   MetaNetX MNXR7181

2. gluconokinase, EC 2.7.1.12
   ATP + D-gluconate => 6-Phospho-D-gluconate + ADP + H+  (cytosol)
   Genes: (WP_000108330.1 or BD99_RS04940) or (BD99_RS04940 or WP_000108330.1)
   Rhea 19436; KEGG R01737; MetaNetX MNXR100390

3. 6-phosphogluconate dehydratase, EC 4.2.1.12
   6-Phospho-D-gluconate => 2-Dehydro-3-deoxy-D-gluconate 6-phosphate + H2O  (cytosol)
   Genes: 1005396.3.2511_2.peg
   MetaNetX MNXR1874

4. 2-dehydro-3-deoxy-phosphogluconate aldolase, EC 4.1.2.14
   2-Dehydro-3-deoxy-D-gluconate 6-phosphate => Glyceraldehyde 3-phosphate + Pyruvate  (cytosol)

5. 2-Deoxy-D-ribose-5-phosphate acetaldehyde-lyase, EC 4.1.2.4
   2-deoxy-D-ribose 5-phosphate(2-) <=> Acetaldehyde + Glyceraldehyde 3-phosphate  (cytosol)
   Genes: BD99_RS24080
   MetaNetX MNXR50871

6. Transaldolase, EC 2.2.1.2
   Glyceraldehyde 3-phosphate + Sedoheptulose 7-phosphate <=> D-Erythrose 4-phosphate + D-Fructose 6-phosphate  (cytosol)
   Genes: 1005396.3.217_41.peg or 1005396.3.3311_41.peg
   KEGG R01827; MetaNetX MNXR104715

7. Sedoheptulose 1,7-bisphosphate D-glyceraldehyde-3-phosphate-lyase, EC 4.1.2.13
   Sedoheptulose 1,7-bisphosphate <=> Dihydroxyacetone phosphate + D-Erythrose 4-phosphate  (cytosol)
   Genes: (BD99_RS07280 or BD99_RS30995) or BD99_RS11405 or WP_000440775.1
   MetaNetX MNXR2186

8. Transketolase, EC 2.2.1.1
   D-Erythrose 4-phosphate + D-xylulose 5-phosphate(2-) <=> D-Fructose 6-phosphate + Glyceraldehyde 3-phosphate  (cytosol)
   Genes: 1005396.3.3312_42.peg or 1005396.3.3819_42.peg
   KEGG R01830; MetaNetX MNXR104869

9. D-xylulose-5-phosphate:thiamin diphosphate glycolaldehydetransferase
   H+ + Thiamine diphosphate + D-xylulose 5-phosphate(2-) <=> alpha,beta-Dihydroxyethyl-ThDP + Glyceraldehyde 3-phosphate  (cytosol)
   Genes: WP_000006821.1

10. Transketolase, EC 2.2.1.1
   alpha-D-Ribose 5-phosphate + D-xylulose 5-phosphate(2-) <=> Glyceraldehyde 3-phosphate + Sedoheptulose 7-phosphate  (cytosol)
   Genes: 1005396.3.3312_42.peg or 1005396.3.3819_42.peg
   MetaNetX MNXR104868

11. ATPSedoheptulose 7-phosphate 1-phosphotransferase, EC 2.7.1.11
   ATP + Sedoheptulose 7-phosphate => ADP + H+ + Sedoheptulose 1,7-bisphosphate  (cytosol)
   Genes: BD99_RS02305
   MetaNetX MNXR4174

12. Phosphogluconate Dehydrogenase, EC 1.1.1.351, 1.1.1.44
   6-Phospho-D-gluconate + NADP+ => CO2 + NADPH + D-ribulose 5-phosphate(2-)  (cytosol)
   Genes: 1005396.3.2769_18.peg
   Rhea 10119; KEGG R01528; MetaNetX MNXR100389

13. Ribulose 5-Phosphate 3-Epimerase, EC 5.1.3.1
   D-ribulose 5-phosphate(2-) <=> D-xylulose 5-phosphate(2-)  (cytosol)
   Genes: BD99_RS05225 or WP_000816280.1
   KEGG R01529; MetaNetX MNXR104083

14. Ribose-5-Phosphate Isomerase, EC 5.3.1.6
   alpha-D-Ribose 5-phosphate <=> D-ribulose 5-phosphate(2-)  (cytosol)
   MetaNetX MNXR104084

15. Deoxyribokinase, EC 2.7.1.15
   ATP + 2-deoxy-D-ribose => 2-deoxy-D-ribose 5-phosphate(2-) + ADP + H+  (cytosol)
   Genes: BD99_RS03060 or WP_001300603.1 or WP_000621641.1
   Rhea 30874; KEGG R02750; MetaNetX MNXR97781

16. 2-Deoxy-D-Ribose 1-Phosphate 1, 5-Phosphomutase Ec:5.4.2.7
   2-Deoxy-D-ribose 1-phosphate <=> 2-deoxy-D-ribose 5-phosphate(2-)  (cytosol)
   Genes: (BD99_RS24070 or WP_000816471.1) or BD99_RS01065
   MetaNetX MNXR4396

17. glucose 6-phosphate dehydrogenase
   D-Glucose 6-phosphate + NADP+ => 6-phospho-D-glucono-1,5-lactone + H+ + NADPH  (cytosol)
   Genes: WP_000301737.1 or BD99_RS13120

18. 6-Phosphogluconolactonase, EC 3.1.1.31
   6-phospho-D-glucono-1,5-lactone + H2O => 6-Phospho-D-gluconate + H+  (cytosol)
   Genes: 1005396.3.1051_32.peg
   Rhea 12559; KEGG R02035; MetaNetX MNXR102539

19. Glucose dehydrogenase (ubiquinone-8 as acceptor), periplasmatic
   D-glucose [periplasm] + H2O [periplasm] + Ubiquinone-8 [cytosol] => D-gluconate [periplasm] + H+ [periplasm] + Ubiquinol-8 [cytosol]

20. ATP:Sedoheptulose 1-Phosphotransferase, EC 2.7.1.3
   Sedoheptulose + ATP <=> Sedoheptulose 1-phosphate + ADP + H+  (cytosol)
   Genes: BD99_RS02005
   KEGG R03819

21. L-idonate 5-dehydrogenase, EC 1.1.1.264
   5-Dehydro-D-gluconate + H+ + NADH <=> L-Idonate + NAD+  (cytosol)
   MetaNetX MNXR21918

22. Phosphopentomutase, EC 5.4.2.-, 5.4.2.2, 5.4.2.7
   alpha-D-Ribose 1-phosphate <=> alpha-D-Ribose 5-phosphate  (cytosol)
   Genes: (WP_000816471.1 or BD99_RS24070) or (BD99_RS15720 or WP_000775783.1) or BD99_RS01065
   MetaNetX MNXR103115

23. Phosphoribosylpyrophosphate Synthetase, EC 2.7.6.1
   ATP + alpha-D-Ribose 5-phosphate <=> AMP + H+ + 5-Phospho-alpha-D-ribose 1-diphosphate  (cytosol)
   Genes: WP_001298109.1 or BD99_RS16610
   MetaNetX MNXR103215

24. Ribokinase, EC 2.7.1.15
   ATP + D-ribose => ADP + H+ + alpha-D-Ribose 5-phosphate  (cytosol)
   Genes: BD99_RS03060 or WP_000621641.1 or WP_001300603.1
   MetaNetX MNXR103431

25. D-Ribulokinase, EC 2.7.1.47
   ATP + D-ribulose => ADP + H+ + D-ribulose 5-phosphate(2-)  (cytosol)
   Genes: (BD99_RS23675 or WP_000951872.1) or (WP_001195634.1 or BD99_RS11370)

26. L-ribulokinase (L-ribulose), EC 2.7.1.16
   ATP + L-Ribulose => ADP + H+ + L-Ribulose 5-phosphate  (cytosol)
   Genes: BD99_RS23675 or WP_000951872.1
   MetaNetX MNXR5448

27. Xylulokinase, EC 2.7.1.17
   ATP + D-xylulose => ADP + H+ + D-xylulose 5-phosphate(2-)  (cytosol)
   Genes: BD99_RS04140
   KEGG R01639; MetaNetX MNXR105255

Genes: BD99_RS03060, WP_001300603.1, WP_000621641.1, BD99_RS24080, 1005396.3.2511_2.peg, BD99_RS07280, BD99_RS30995, BD99_RS11405, WP_000440775.1, WP_000301737.1, BD99_RS13120, 1005396.3.2769_18.peg, WP_000108330.1, BD99_RS04940, BD99_RS02005, BD99_RS02305, 1005396.3.1051_32.peg, WP_000816471.1, BD99_RS24070, BD99_RS15720, WP_000775783.1, BD99_RS01065, WP_001298109.1, BD99_RS16610, BD99_RS23675, WP_000951872.1, WP_001195634.1, BD99_RS11370, BD99_RS05225, WP_000816280.1, 1005396.3.217_41.peg, 1005396.3.3311_41.peg, WP_000006821.1, 1005396.3.3312_42.peg, 1005396.3.3819_42.peg, BD99_RS04140

Subsystem: Pentose phosphate pathway